# Microbial metabolism in diverse environments - Erwinia tracheiphila (part 2 of 2)
KEGG pathway etp01120
Organism: Erwinia tracheiphila (Prokaryotes > Bacteria > Enterobacteria > Erwinia)
Derived from the reference map by orthology, which does not show that the pathway is active here.
Only part of this genome's gene assignments is listed here.

Further reactions
* L-Glutamate <=> 2-Oxoglutarate. L-Glutamate + NAD+ + H2O <=> 2-Oxoglutarate + Ammonia + NADH + H+ (R00243, EC 1.4.1.3). Catalysed by glutamate dehydrogenase (NAD(P)+): LU633_12600.
* 2-Oxoglutarate <=> Succinyl-CoA. 2-Oxoglutarate + CoA + NAD+ <=> Succinyl-CoA + CO2 + NADH + H+ (R08549, EC 1.2.1.105). Catalysed by 2-oxoglutarate dehydrogenase E1 component: sucA (LU633_08975); dihydrolipoyl dehydrogenase: lpdA; 2-oxoglutarate dehydrogenase E2 component (dihydrolipoamide succinyltransferase): odhB (LU633_08980).
* L-Glutamate <=> L-Glutamyl-tRNA(Glu). tRNA(Glu) + L-Glutamate + ATP <=> L-Glutamyl-tRNA(Glu) + Diphosphate + AMP (R05578, EC 6.1.1.17). Catalysed by glutamyl-tRNA synthetase: gltX (LU633_18150).
* L-Glutamyl-tRNA(Glu) <=> (S)-4-Amino-5-oxopentanoate. L-Glutamyl-tRNA(Glu) + NADPH + H+ <=> (S)-4-Amino-5-oxopentanoate + tRNA(Glu) + NADP+ (R04109, EC 1.2.1.70). Catalysed by glutamyl-tRNA reductase: hemA (LU633_14535).
* (S)-4-Amino-5-oxopentanoate <=> 5-Aminolevulinate. 5-Aminolevulinate <=> (S)-4-Amino-5-oxopentanoate (R02272, EC 5.4.3.8). Catalysed by glutamate-1-semialdehyde 2,1-aminomutase: hemL (LU633_04950).
* 5-Aminolevulinate <=> Porphobilinogen. 2 5-Aminolevulinate <=> Porphobilinogen + 2 H2O (R00036, EC 4.2.1.24). Catalysed by porphobilinogen synthase: hemB (LU633_11240).
* Porphobilinogen <=> Hydroxymethylbilane. 4 Porphobilinogen + H2O <=> Hydroxymethylbilane + 4 Ammonia (R00084, EC 2.5.1.61). Catalysed by hydroxymethylbilane synthase: hemC (LU633_24890).
* Hydroxymethylbilane <=> Uroporphyrinogen III. Hydroxymethylbilane <=> Uroporphyrinogen III + H2O (R03165, EC 4.2.1.75). Catalysed by uroporphyrinogen-III synthase: hemD (LU633_24895).
* Uroporphyrinogen III <=> Precorrin 2. 2 S-Adenosyl-L-methionine + Uroporphyrinogen III <=> 2 S-Adenosyl-L-homocysteine + Precorrin 2 (R03194, EC 2.1.1.107). Catalysed by uroporphyrin-III C-methyltransferase / precorrin-2 dehydrogenase / sirohydrochlorin ferrochelatase: cysG (LU633_18310); uroporphyrin-III C-methyltransferase: hemX (LU633_24900).
* Precorrin 2 <=> Sirohydrochlorin. Precorrin 2 + NAD+ <=> Sirohydrochlorin + NADH + H+ (R03947, EC 1.3.1.76). Catalysed by uroporphyrin-III C-methyltransferase / precorrin-2 dehydrogenase / sirohydrochlorin ferrochelatase: cysG.
* 3-Phospho-D-glycerate <=> 3-Phosphonooxypyruvate. 3-Phospho-D-glycerate + NAD+ <=> 3-Phosphonooxypyruvate + NADH + H+ (R01513, EC 1.1.1.95). Catalysed by D-3-phosphoglycerate dehydrogenase / 2-oxoglutarate reductase: serA (LU633_18895).
* D-Ribose 5-phosphate <=> 5-Phospho-alpha-D-ribose 1-diphosphate. ATP + D-Ribose 5-phosphate <=> AMP + 5-Phospho-alpha-D-ribose 1-diphosphate (R01049, EC 2.7.6.1). Catalysed by ribose-phosphate pyrophosphokinase: prs (LU633_14550).
* L-Serine <=> O-Acetyl-L-serine. L-Serine + Acetyl-CoA <=> O-Acetyl-L-serine + CoA (R00586, EC 2.3.1.30). Catalysed by serine O-acetyltransferase: cysE (LU633_24070).
* Hydrogen sulfide + O-Acetyl-L-serine <=> Acetate + L-Cysteine. O-Acetyl-L-serine + Hydrogen sulfide <=> L-Cysteine + Acetate (R00897, EC 2.5.1.47). Catalysed by cysteine synthase: cysK (LU633_18075).
* L-Serine <=> 5,10-Methylenetetrahydromethanopterin. L-Serine + 5,6,7,8-Tetrahydromethanopterin <=> 5,10-Methylenetetrahydromethanopterin + Glycine + H2O (R09099, EC 2.1.2.1). Catalysed by glycine hydroxymethyltransferase: LU633_07220.
* 2-Phospho-D-glycerate <=> 3-Phospho-D-glycerate (R01518, EC 5.4.2.11). Catalysed by 2,3-bisphosphoglycerate-dependent phosphoglycerate mutase: gpmA (LU633_09110); 2,3-bisphosphoglycerate-dependent phosphoglycerate mutase: gpmB (LU633_21315).
* alpha-D-Glucose 6-phosphate <=> beta-D-Fructose 6-phosphate (R02740, EC 5.3.1.9). Catalysed by glucose-6-phosphate isomerase: pgi.
* 4-Hydroxybenzoate <=> Phenol. 4-Hydroxybenzoate <=> Phenol + CO2 (R01238, EC 4.1.1.61). Catalysed by flavin prenyltransferase: LU633_17505.
* S-(Hydroxymethyl)glutathione <=> S-Formylglutathione. S-(Hydroxymethyl)glutathione + NAD+ <=> S-Formylglutathione + NADH + H+ (R06983, EC 1.1.1.284). Catalysed by S-(hydroxymethyl)glutathione dehydrogenase / alcohol dehydrogenase: LU633_07875.
* S-Formylglutathione <=> Formate. S-Formylglutathione + H2O <=> Formate + Glutathione (R00527, EC 3.1.2.12). Catalysed by S-formylglutathione hydrolase: fghA (LU633_07870).
* 2-Dehydro-3-deoxy-D-gluconate <=> (4S)-4,6-Dihydroxy-2,5-dioxohexanoate. 2-Dehydro-3-deoxy-D-gluconate + NAD+ <=> (4S)-4,6-Dihydroxy-2,5-dioxohexanoate + NADH + H+ (R01542, EC 1.1.1.127). Catalysed by 2-dehydro-3-deoxy-D-gluconate 5-dehydrogenase: kduD (LU633_00060), kduD (LU633_01085).
* L-Aspartate 4-semialdehyde <=> (2S,4S)-4-Hydroxy-2,3,4,5-tetrahydrodipicolinate. L-Aspartate 4-semialdehyde + Pyruvate <=> (2S,4S)-4-Hydroxy-2,3,4,5-tetrahydrodipicolinate + H2O (R10147, EC 4.3.3.7). Catalysed by 4-hydroxy-tetrahydrodipicolinate synthase: dapA (LU633_17035).
* L-2,4-Diaminobutanoate <=> 1,3-Diaminopropane. L-2,4-Diaminobutanoate <=> 1,3-Diaminopropane + CO2 (R07650, EC 4.1.1.86). Catalysed by L-2,4-diaminobutyrate decarboxylase: LU633_13720.
* Ammonia <=> L-Glutamine. ATP + L-Glutamate + Ammonia <=> ADP + Orthophosphate + L-Glutamine (R00253, EC 6.3.1.2). Catalysed by glutamine synthetase: glnA (LU633_24365).
* 3'-Phosphoadenylyl sulfate <=> Adenylyl sulfate. 3'-Phosphoadenylyl sulfate + H2O <=> Adenylyl sulfate + Orthophosphate (R00508, EC 3.1.3.7). Catalysed by 3'(2'), 5'-bisphosphate nucleotidase: cysQ (LU633_21820).
* O-Succinyl-L-homoserine + Hydrogen sulfide <=> L-Homocysteine + Succinate (R01288, EC 2.5.1.48). Catalysed by cystathionine gamma-synthase: metB (LU633_23880).
* Thiosulfate <=> Sulfite. Thiosulfate + Cyanide ion <=> Sulfite + Thiocyanate (R01931, EC 2.8.1.1). Catalysed by thiosulfate/3-mercaptopyruvate sulfurtransferase: sseA (LU633_07280); thiosulfate sulfurtransferase: glpE (LU633_02495).
* D-Glucose 1-phosphate <=> UDP-glucose. UTP + D-Glucose 1-phosphate <=> Diphosphate + UDP-glucose (R00289, EC 2.7.7.9). Catalysed by UTP--glucose-1-phosphate uridylyltransferase: galU (LU633_12150), galF (LU633_16570).
* UDP-glucose <=> UDP-glucuronate. UDP-glucose + H2O + 2 NAD+ <=> UDP-glucuronate + 2 NADH + 2 H+ (R00286, EC 1.1.1.22). Catalysed by UDPglucose 6-dehydrogenase: LU633_12155.
* O-Phospho-L-serine <=> L-Serine. O-Phospho-L-serine + H2O <=> L-Serine + Orthophosphate (R00582, EC 3.1.3.3). Catalysed by phosphoserine phosphatase: serB (LU633_21360).
* Ethanol <=> Acetaldehyde. Ethanol + NADP+ <=> Acetaldehyde + NADPH + H+ (R00746, EC 1.1.1.2). Catalysed by alcohol dehydrogenase (NADP+): LU633_01870.
* Ethanol <=> Acetaldehyde. Ethanol + NAD+ <=> Acetaldehyde + NADH + H+ (R00754, EC 1.1.1.1). Catalysed by S-(hydroxymethyl)glutathione dehydrogenase / alcohol dehydrogenase: LU633_07875; acetaldehyde dehydrogenase / alcohol dehydrogenase: adhE; alcohol dehydrogenase, propanol-preferring: adhP (LU633_01100).
* D-Fructose 1-phosphate <=> Glycerone phosphate. D-Fructose 1-phosphate <=> Glycerone phosphate + D-Glyceraldehyde (R02568, EC 4.1.2.13). Catalysed by fructose-bisphosphate aldolase, class II: fbaA.
* D-Glucose 1-phosphate <=> alpha-D-Glucose. D-Glucose 1-phosphate + H2O <=> alpha-D-Glucose + Orthophosphate (R00947, EC 3.1.3.10). Catalysed by glucose-1-phosphatase: agp (LU633_15240); glucose-1-phosphatase: yihX (LU633_24380).
* alpha-D-Glucose <=> beta-D-Glucose (R01602, EC 5.1.3.3). Catalysed by aldose 1-epimerase: galM (LU633_09115).
* D-Glucono-1,5-lactone <=> D-Gluconic acid. D-Glucono-1,5-lactone + H2O <=> D-Gluconic acid (R01519, EC 3.1.1.17). Catalysed by gluconolactonase: LU633_13480, LU633_19540.
* beta-D-Glucose <=> beta-D-Glucose 6-phosphate. ATP + beta-D-Glucose <=> ADP + beta-D-Glucose 6-phosphate (R01600, EC 2.7.1.2). Catalysed by glucokinase: glk (LU633_19615); glucokinase: LU633_01305.
* alpha-D-Glucose <=> alpha-D-Glucose 6-phosphate. ATP + alpha-D-Glucose <=> ADP + alpha-D-Glucose 6-phosphate (R01786, EC 2.7.1.2). Catalysed by glucokinase: glk; glucokinase: LU633_01305.
* D-Glucose 1-phosphate <=> alpha-D-Glucose 6-phosphate (R00959, EC 5.4.2.2). Catalysed by phosphoglucomutase: pgm (LU633_08900).
* Butanal <=> Butanoyl-CoA. Butanal + CoA + NAD+ <=> Butanoyl-CoA + NADH + H+ (R01172, EC 1.2.1.10). Catalysed by acetaldehyde dehydrogenase / alcohol dehydrogenase: adhE.
* Butanoyl-CoA <=> Crotonoyl-CoA. Butanoyl-CoA + NAD+ <=> Crotonoyl-CoA + NADH + H+ (R01171, EC 1.3.1.44). Catalysed by enoyl-[acyl-carrier protein] reductase / trans-2-enoyl-CoA reductase (NAD+): LU633_12610.
* myo-Inositol <=> 2,4,6/3,5-Pentahydroxycyclohexanone. myo-Inositol + NAD+ <=> 2,4,6/3,5-Pentahydroxycyclohexanone + NADH + H+ (R01183, EC 1.1.1.18). Catalysed by myo-inositol 2-dehydrogenase / D-chiro-inositol 1-dehydrogenase: LU633_21535.
* 2,4,6/3,5-Pentahydroxycyclohexanone <=> 3D-3,5/4-Trihydroxycyclohexane-1,2-dione. 2,4,6/3,5-Pentahydroxycyclohexanone <=> 3D-3,5/4-Trihydroxycyclohexane-1,2-dione + H2O (R02782, EC 4.2.1.44). Catalysed by inosose dehydratase: iolE (LU633_21525).
* 3D-3,5/4-Trihydroxycyclohexane-1,2-dione <=> 5-Deoxy-D-glucuronate. 3D-3,5/4-Trihydroxycyclohexane-1,2-dione + H2O <=> 5-Deoxy-D-glucuronate (R08603, EC 3.7.1.22). Catalysed by 3D-(3,5/4)-trihydroxycyclohexane-1,2-dione acylhydrolase (decyclizing): iolD (LU633_21540).
* 5-Deoxy-D-glucuronate <=> 2-Deoxy-5-keto-D-gluconic acid (R08503, EC 5.3.1.30). Catalysed by 5-deoxy-glucuronate isomerase: iolB (LU633_21555).
* 2-Deoxy-5-keto-D-gluconic acid <=> 2-Deoxy-5-keto-D-gluconic acid 6-phosphate. 2-Deoxy-5-keto-D-gluconic acid + ATP <=> 2-Deoxy-5-keto-D-gluconic acid 6-phosphate + ADP (R05661, EC 2.7.1.92). Catalysed by 5-dehydro-2-deoxygluconokinase: iolC (LU633_21545).
* Pyridoxamine <=> Pyridoxal. Pyridoxamine + H2O + Oxygen <=> Pyridoxal + Ammonia + Hydrogen peroxide (R01710, EC 1.4.3.5). Catalysed by pyridoxamine 5'-phosphate oxidase: pdxH (LU633_13985).
* Pyridoxine <=> Pyridoxal. Pyridoxine + Oxygen <=> Pyridoxal + Hydrogen peroxide (R01711, EC 1.4.3.5). Catalysed by pyridoxamine 5'-phosphate oxidase: pdxH.
* L-Homoserine <=> O-Phospho-L-homoserine. ATP + L-Homoserine <=> ADP + O-Phospho-L-homoserine (R01771, EC 2.7.1.39). Catalysed by homoserine kinase: thrB (LU633_21290).
* O-Phospho-L-homoserine <=> L-Threonine. O-Phospho-L-homoserine + H2O <=> L-Threonine + Orthophosphate (R01466, EC 4.2.3.1). Catalysed by threonine synthase: thrC (LU633_21285).
* L-Homoserine <=> L-Aspartate 4-semialdehyde. L-Homoserine + NAD+ <=> L-Aspartate 4-semialdehyde + NADH + H+ (R01773, EC 1.1.1.3). Catalysed by bifunctional aspartokinase / homoserine dehydrogenase 1: thrA; bifunctional aspartokinase / homoserine dehydrogenase 2: LU633_23875.
* L-Homoserine <=> L-Aspartate 4-semialdehyde. L-Homoserine + NADP+ <=> L-Aspartate 4-semialdehyde + NADPH + H+ (R01775, EC 1.1.1.3). Catalysed by bifunctional aspartokinase / homoserine dehydrogenase 1: thrA; bifunctional aspartokinase / homoserine dehydrogenase 2: LU633_23875.
* L-Homoserine <=> O-Succinyl-L-homoserine. Succinyl-CoA + L-Homoserine <=> CoA + O-Succinyl-L-homoserine (R01777, EC 2.3.1.46). Catalysed by homoserine O-succinyltransferase/O-acetyltransferase: metA (LU633_24630).
* L-Rhamnose <=> L-Rhamnulose (R02437, EC 5.3.1.14). Catalysed by L-rhamnose isomerase: LU633_13435.
* L-Rhamnulose <=> L-Rhamnulose 1-phosphate. ATP + L-Rhamnulose <=> ADP + L-Rhamnulose 1-phosphate (R03014, EC 2.7.1.5). Catalysed by rhamnulokinase: rhaB (LU633_13440).
* L-Rhamnulose 1-phosphate <=> (S)-Lactaldehyde + Glycerone phosphate. L-Rhamnulose 1-phosphate <=> Glycerone phosphate + (S)-Lactaldehyde (R02263, EC 4.1.2.19). Catalysed by rhamnulose-1-phosphate aldolase: rhaD (LU633_13430).
* epsilon-Caprolactone <=> 6-Hydroxyhexanoic acid. epsilon-Caprolactone + H2O <=> 6-Hydroxyhexanoic acid (R03751, EC 3.1.1.17). Catalysed by gluconolactonase: LU633_13480, LU633_19540.
* N-Succinyl-LL-2,6-diaminoheptanedioate <=> LL-2,6-Diaminoheptanedioate. N-Succinyl-LL-2,6-diaminoheptanedioate + H2O <=> Succinate + LL-2,6-Diaminoheptanedioate (R02734, EC 3.5.1.18). Catalysed by succinyl-diaminopimelate desuccinylase: dapE (LU633_17005).
* LL-2,6-Diaminoheptanedioate <=> meso-2,6-Diaminoheptanedioate (R02735, EC 5.1.1.7). Catalysed by diaminopimelate epimerase: dapF (LU633_24875).
* meso-2,6-Diaminoheptanedioate <=> L-Lysine. meso-2,6-Diaminoheptanedioate <=> L-Lysine + CO2 (R00451, EC 4.1.1.20). Catalysed by diaminopimelate decarboxylase: lysA (LU633_18705).
* D-Fructose <=> D-Fructose 1-phosphate. Protein N(pi)-phospho-L-histidine + D-Fructose <=> Protein histidine + D-Fructose 1-phosphate (R03232, EC 2.7.1.202). Catalysed by fructose PTS system EIIBC or EIIC component: fruA (LU633_07830).
* O-Phospho-L-serine <=> 3-Phosphonooxypyruvate. O-Phospho-L-serine + 2-Oxoglutarate <=> 3-Phosphonooxypyruvate + L-Glutamate (R04173, EC 2.6.1.52). Catalysed by phosphoserine aminotransferase: serC (LU633_15680).
* 2,3,4,5-Tetrahydrodipicolinate <=> (2S,4S)-4-Hydroxy-2,3,4,5-tetrahydrodipicolinate. 2,3,4,5-Tetrahydrodipicolinate + NAD+ + H2O <=> (2S,4S)-4-Hydroxy-2,3,4,5-tetrahydrodipicolinate + NADH + H+ (R04198, EC 1.17.1.8). Catalysed by 4-hydroxy-tetrahydrodipicolinate reductase: dapB (LU633_21145).
* 2,3,4,5-Tetrahydrodipicolinate <=> (2S,4S)-4-Hydroxy-2,3,4,5-tetrahydrodipicolinate. 2,3,4,5-Tetrahydrodipicolinate + NADP+ + H2O <=> (2S,4S)-4-Hydroxy-2,3,4,5-tetrahydrodipicolinate + NADPH + H+ (R04199, EC 1.17.1.8). Catalysed by 4-hydroxy-tetrahydrodipicolinate reductase: dapB.
* Protoanemonin <=> cis-Acetylacrylate. Protoanemonin + H2O <=> cis-Acetylacrylate (R05510, EC 3.1.1.45). Catalysed by carboxymethylenebutenolidase: LU633_24765.
* 2,3,4,5-Tetrahydrodipicolinate <=> N-Succinyl-2-L-amino-6-oxoheptanedioate. Succinyl-CoA + 2,3,4,5-Tetrahydrodipicolinate + H2O <=> CoA + N-Succinyl-2-L-amino-6-oxoheptanedioate (R04365, EC 2.3.1.117). Catalysed by 2,3,4,5-tetrahydropyridine-2,6-dicarboxylate N-succinyltransferase: dapD (LU633_04990).
* N-Succinyl-LL-2,6-diaminoheptanedioate <=> N-Succinyl-2-L-amino-6-oxoheptanedioate. N-Succinyl-LL-2,6-diaminoheptanedioate + 2-Oxoglutarate <=> N-Succinyl-2-L-amino-6-oxoheptanedioate + L-Glutamate (R04475, EC 2.6.1.17). Catalysed by acetylornithine/N-succinyldiaminopimelate aminotransferase: LU633_02695.
* cis-4-Carboxymethylenebut-2-en-4-olide <=> 2-Maleylacetate. cis-4-Carboxymethylenebut-2-en-4-olide + H2O <=> 2-Maleylacetate (R03893, EC 3.1.1.45). Catalysed by carboxymethylenebutenolidase: LU633_24765.
* trans-3-Chloro-2-propene-1-ol <=> trans-3-Chloroallyl aldehyde. trans-3-Chloro-2-propene-1-ol + NAD+ <=> trans-3-Chloroallyl aldehyde + NADH + H+ (R05233, EC 1.1.1.1). Catalysed by S-(hydroxymethyl)glutathione dehydrogenase / alcohol dehydrogenase: LU633_07875; acetaldehyde dehydrogenase / alcohol dehydrogenase: adhE; alcohol dehydrogenase, propanol-preferring: adhP.
* cis-3-Chloro-2-propene-1-ol <=> cis-3-Chloroallyl aldehyde. cis-3-Chloro-2-propene-1-ol + NAD+ <=> cis-3-Chloroallyl aldehyde + NADH + H+ (R05234, EC 1.1.1.1). Catalysed by S-(hydroxymethyl)glutathione dehydrogenase / alcohol dehydrogenase: LU633_07875; acetaldehyde dehydrogenase / alcohol dehydrogenase: adhE; alcohol dehydrogenase, propanol-preferring: adhP.
* cis-2-Chloro-4-carboxymethylenebut-2-en-1,4-olide <=> 2-Chloromaleylacetate. cis-2-Chloro-4-carboxymethylenebut-2-en-1,4-olide + H2O <=> 2-Chloromaleylacetate (R05511, EC 3.1.1.45). Catalysed by carboxymethylenebutenolidase: LU633_24765.
* trans-4-Carboxymethylenebut-2-en-4-olide <=> 2-Maleylacetate. trans-4-Carboxymethylenebut-2-en-4-olide + H2O <=> 2-Maleylacetate (R06838, EC 3.1.1.45). Catalysed by carboxymethylenebutenolidase: LU633_24765.
* 2,5-Dichloro-carboxymethylenebut-2-en-4-olide <=> 2,5-Dichloro-4-oxohex-2-enedioate. 2,5-Dichloro-carboxymethylenebut-2-en-4-olide + H2O <=> 2,5-Dichloro-4-oxohex-2-enedioate (R06835, EC 3.1.1.45). Catalysed by carboxymethylenebutenolidase: LU633_24765.
* 1-Hydroxymethylnaphthalene <=> 1-Naphthaldehyde. 1-Hydroxymethylnaphthalene + NAD+ <=> 1-Naphthaldehyde + NADH + H+ (R06917, EC 1.1.1.1). Catalysed by S-(hydroxymethyl)glutathione dehydrogenase / alcohol dehydrogenase: LU633_07875; acetaldehyde dehydrogenase / alcohol dehydrogenase: adhE; alcohol dehydrogenase, propanol-preferring: adhP.
* (2-Naphthyl)methanol <=> 2-Naphthaldehyde. (2-Naphthyl)methanol + NAD+ <=> 2-Naphthaldehyde + NADH + H+ (R06927, EC 1.1.1.1). Catalysed by S-(hydroxymethyl)glutathione dehydrogenase / alcohol dehydrogenase: LU633_07875; acetaldehyde dehydrogenase / alcohol dehydrogenase: adhE; alcohol dehydrogenase, propanol-preferring: adhP.
* Trinitrotoluene <=> 4-Hydroxylamino-2,6-dinitrotoluene. Trinitrotoluene + 2 NADPH + 2 H+ <=> 4-Hydroxylamino-2,6-dinitrotoluene + 2 NADP+ + H2O (R08014, EC 1.-.-.-). Catalysed by nitroreductase: nfsA (LU633_15850).
* Trinitrotoluene <=> 4-Hydroxylamino-2,6-dinitrotoluene. Trinitrotoluene + 2 NADH + 2 H+ <=> 4-Hydroxylamino-2,6-dinitrotoluene + 2 NAD+ + H2O (R08017, EC 1.-.-.-). Catalysed by nitroreductase: nfsA.
* Trinitrotoluene <=> 2-Hydroxylamino-4,6-dinitrotoluene. Trinitrotoluene + 2 NADH + 2 H+ <=> 2-Hydroxylamino-4,6-dinitrotoluene + 2 NAD+ + H2O (R08042, EC 1.-.-.-). Catalysed by nitroreductase: nfsA.
* 5-Fluoromuconolactone <=> 2-Maleylacetate. 5-Fluoromuconolactone + H2O <=> 2-Maleylacetate + Hydrofluoric acid (R08120, EC 3.1.1.45). Catalysed by carboxymethylenebutenolidase: LU633_24765.
* 4-Fluoromuconolactone <=> 2-Maleylacetate. 4-Fluoromuconolactone + H2O <=> 2-Maleylacetate + Hydrofluoric acid (R08121, EC 3.1.1.45). Catalysed by carboxymethylenebutenolidase: LU633_24765.
* 2,3,5-Trichlorodienelactone <=> 2,3,5-Trichloromaleylacetate. 2,3,5-Trichlorodienelactone + H2O <=> 2,3,5-Trichloromaleylacetate (R09136, EC 3.1.1.45). Catalysed by carboxymethylenebutenolidase: LU633_24765.
* 3-Chloro-2-methyldienelactone <=> 3-Chloro-2-methylmaleylacetate. 3-Chloro-2-methyldienelactone + H2O <=> 3-Chloro-2-methylmaleylacetate (R09220, EC 3.1.1.45). Catalysed by carboxymethylenebutenolidase: LU633_24765.
* 2-Chloro-5-methyl-cis-dienelactone <=> 2-Chloro-5-methylmaleylacetate. 2-Chloro-5-methyl-cis-dienelactone + H2O <=> 2-Chloro-5-methylmaleylacetate (R09222, EC 3.1.1.45). Catalysed by carboxymethylenebutenolidase: LU633_24765.
* 1D-chiro-Inositol <=> 1-Keto-D-chiro-inositol. 1D-chiro-Inositol + NAD+ <=> 1-Keto-D-chiro-inositol + NADH + H+ (R09951, EC 1.1.1.369). Catalysed by myo-inositol 2-dehydrogenase / D-chiro-inositol 1-dehydrogenase: LU633_21535.

Modules complete in this genome
* Pentose phosphate pathway (Pentose phosphate cycle) (M00004)
* Pentose phosphate pathway, oxidative phase, glucose-6P => ribulose-5P (M00006)
* Pentose phosphate pathway, non-oxidative phase, fructose-6P => ribose-5P (M00007)
* Assimilatory sulfate reduction, sulfate => H2S (M00176)
* Phosphate acetyltransferase-acetate kinase pathway, acetyl-CoA => acetate (M00579)
* CAM (Crassulacean acid metabolism), dark (M00168)

Related pathways
* Glycolysis / Gluconeogenesis; Citrate cycle (TCA cycle); Pentose phosphate pathway; Fructose and mannose metabolism; Ascorbate and aldarate metabolism; Purine metabolism; Glycine, serine and threonine metabolism; Lysine biosynthesis; Lysine degradation; Tyrosine metabolism; Phenylalanine metabolism; Chlorocyclohexane and chlorobenzene degradation; Fluorobenzoate degradation; Inositol phosphate metabolism; Pyruvate metabolism; Toluene degradation; Chloroalkane and chloroalkene degradation; Naphthalene degradation; Glyoxylate and dicarboxylate metabolism; Nitrotoluene degradation; Methane metabolism; Carbon fixation by Calvin cycle; Other carbon fixation pathways; Vitamin B6 metabolism; Nicotinate and nicotinamide metabolism; Nitrogen metabolism; Sulfur metabolism
